AGORA 1.03 Clostridium perfringens ATCC 13124: Thiamine metabolism
Organism: Clostridium perfringens ATCC 13124
11 reactions and 9 genes.

1. 4-amino-5-hydroxymethyl-2-methylpyrimidine synthetase
   5-amino-1-(5-phospho-D-ribosyl)imidazole + H2O → 4-Amino-5-hydroxymethyl-2-methylpyrimidine + glycolaldehyde + 0.5 O2 + phosphate  (cytosol)
   Genes: g.203.peg.2643

2. hydroxymethylpyrimidine kinase (ATP), EC 2.7.1.49
   4-Amino-5-hydroxymethyl-2-methylpyrimidine + ATP → 4-Amino-2-methyl-5-phosphomethylpyrimidine + ADP + H+  (cytosol)
   Genes: 195103.9.peg.1494

3. phosphomethylpyrimidine kinase, EC 2.7.4.7
   4-Amino-2-methyl-5-phosphomethylpyrimidine + ATP → 2-Methyl-4-amino-5-hydroxymethylpyrimidine diphosphate + ADP  (cytosol)
   Genes: 195103.9.peg.1494

4. thiamine-phosphate diphosphorylase, EC 2.5.1.3
   2-Methyl-4-amino-5-hydroxymethylpyrimidine diphosphate + 4-Methyl-5-(2-phosphoethyl)-thiazole + H+ → Diphosphate + Thiamin monophosphate  (cytosol)
   Genes: 195103.9.peg.1492

5. thiamine-phosphate kinase, EC 2.7.4.16
   ATP + Thiamin monophosphate → ADP + Thiamine diphosphate  (cytosol)

6. 4-amino-2-methyl-5-phosphomethylpyrimidine synthetase
   5-amino-1-(5-phospho-D-ribosyl)imidazole + H2O + NAD+ → 4-Amino-2-methyl-5-phosphomethylpyrimidine + 2 Formate + 3 H+ + NADH  (cytosol)
   Genes: 195103.9.peg.643

7. thiazole phosphate synthesis
   ATP + L-cysteine + 1-deoxy-D-xylulose 5-phosphate + L-tyrosine → 4-Hydroxy-benzyl alcohol + 4-Methyl-5-(2-phosphoethyl)-thiazole + L-alanine + AMP + CO2 + H2O + H+ + Diphosphate  (cytosol)
   Genes: 195103.9.peg.1799

8. Thiamin Pyrophosphokinase (Ec 2.7.6.2)
   ATP + Thiamin → AMP + H+ + Thiamine diphosphate  (cytosol)
   Genes: g.203.peg.1055

9. thiamine kinase, EC 2.7.1.89
   ATP + Thiamin → ADP + H+ + Thiamin monophosphate  (cytosol)

10. thiaminase, EC 3.5.99.2
   H2O + Thiamin → 4-Amino-5-hydroxymethyl-2-methylpyrimidine + 4-Methyl-5-(2-hydroxyethyl)-thiazole + H+  (cytosol)
   Genes: g.203.peg.1000 or g.203.peg.1025

11. hydroxyethylthiazole kinase, EC 2.7.1.50
   4-Methyl-5-(2-hydroxyethyl)-thiazole + ATP → 4-Methyl-5-(2-phosphoethyl)-thiazole + ADP + H+  (cytosol)
   Genes: g.203.peg.717